Pathway: Peroxisome - Enterobacter cloacae subsp. dissolvens SDM
KEGG pathway enl04146
Organism: Enterobacter cloacae subsp. dissolvens SDM (Prokaryotes > Bacteria > Enterobacteria > Enterobacter)
Genes are placed on KEGG's reference pathway by orthology. The organism may not use every step.
Only part of this genome's gene assignments is listed here.
Class: Cellular Processes > Transport and catabolism

Peroxisomes are essential organelles that play a key role in redox signalling and lipid homeostasis. They contribute to many crucial metabolic processes such as fatty acid oxidation, biosynthesis of ether lipids and free radical detoxification. The biogenesis of peroxisomes starts with the early peroxins PEX3, PEX16 and PEX19 and proceeds via several steps. The import of membrane proteins into peroxisomes needs PEX19 for recognition, targeting and insertion via docking at PEX3. Matrix proteins in the cytosol are recognized by peroxisomal targeting signals (PTS) and transported to the docking complex at the peroxisomal membrane. Peroxisomes' deficiencies lead to severe and often fatal inherited peroxisomal disorders (PD). PDs are usually classified in two groups. The first group is disorders of peroxisome biogenesis which include Zellweger syndrome, and the second group is single peroxisomal enzyme deficiencies.

## Genes
A3UG_08750: isocitrate dehydrogenase [K00031; EC 1.1.1.42]
A3UG_13660: long-chain-fatty-acid--CoA ligase [K01897; EC 6.2.1.3]
nudC (A3UG_01290): NAD+ diphosphatase [K03426; EC 3.6.1.22]
A3UG_04675: catalase domain-containing protein [K03781; EC 1.11.1.6]
katE (A3UG_09095): hydroperoxidase II [K03781; EC 1.11.1.6]
A3UG_09570: superoxide dismutase [K04564; EC 1.15.1.1]
A3UG_22540: superoxide dismutase [K04564; EC 1.15.1.1]
A3UG_09620: superoxide dismutase [K04565; EC 1.15.1.1]
